AGORA2 Escherichia coli PA14: Tetrahydrobiopterin metabolism
Organism: Escherichia coli PA14
3 reactions and 2 genes.

1. 6, 7-Dihydropteridine Reductase, EC 1.5.1.34
   6,7-dihydrobiopterin + H+ + NADH => NAD+ + 5,6,7,8-tetrahydrobiopterin  (cytosol)
   Genes: ECPA14_RS04180

2. GTP Cyclohydrolase I, EC 3.5.4.16
   GTP + H2O => 7,8-dihydroneopterin 3-triphosphate(4-) + Formate + H+  (cytosol)
   Genes: 1005495.3.2961_1.peg

3. NADPH:6, 7-Dihydropteridine Oxidoreductase Ec:1.5.1.34
   6,7-dihydrobiopterin + H+ + NADPH => NADP+ + 5,6,7,8-tetrahydrobiopterin  (cytosol)
   Genes: ECPA14_RS04180

Genes: ECPA14_RS04180, 1005495.3.2961_1.peg